One subsystem of Path2Models BMID000000140304, a genome-scale metabolic model of Granulibacter bethesdensis (strain ATCC BAA-1260 / CGDNIH1): 13 reactions and 20 genes.
The model assigns no subsystems; reactions are grouped by the KEGG pathway of their KEGG reaction, so a group may be only a fragment of its pathway. Arrows are two-way because the pipeline did not curate directions.

reaction | equation | compartment | EC | gene rule | PMID
O3-acetyl-L-serine:hydrogen-sulfide 2-amino-2-carboxyethyltransferase | acetate + L-cysteine zwitterion <=> O-acetyl-L-serine zwitterion + hydrogen sulfide | intracellular | 2.5.1.47, 2.5.1.49, 2.5.1.65, 4.2.99.8 | GbCGDNIH1_0906 or GbCGDNIH1_1397 or MetaCyc_GHON_521_MONOMER or MetaCyc_GHON_929_MONOMER or MetaCyc_GHON_1433_MONOMER | -
acetyl-CoA:L-serine O-acetyltransferase | CoA + O-acetyl-L-serine zwitterion <=> acetyl-CoA(4-) + L-serine | intracellular | 2.3.1.30 | GbCGDNIH1_2272 or MetaCyc_GHON_2322_MONOMER | -
O4-succinyl-L-homoserine:hydrogen sulfide S-(3-amino-3-carboxypropyl)transferase | O-succinyl-L-homoserinate(1-) + hydrogen sulfide <=> homocysteine zwitterion + succinate(2-) | intracellular | 2.5.1.-, 2.5.1.48, 4.2.99.9 | GbCGDNIH1_0089 or MetaCyc_GHON_90_MONOMER | -
Hydrogen-sulfide:ferredoxin oxidoreductase | 8 H(+) + 3 reduced ferredoxin + HSO(3)(-) <=> 3 oxidized ferredoxin + 3 H2O + hydrogen sulfide | intracellular | 1.8.7.1 | GbCGDNIH1_0909 or MetaCyc_GHON_932_MONOMER | -
hydrogen-sulfide:NADP+ oxidoreductase | 3 H2O + 3 NADP(+) + hydrogen sulfide <=> 3 H(+) + 3 NADPH + HSO(3)(-) | intracellular | 1.8.1.2, 1.8.2.2 | GbCGDNIH1_0909 or MetaCyc_GHON_932_MONOMER | -
adenosine 3',5'-bisphosphate,sulfite:oxidized-thioredoxin oxidoreductase (3'-phosphoadenosine-5'-phosphosulfate -forming) | H(+) + thioredoxin disulfide + adenosine 3',5'-bisphosphate + HSO(3)(-) <=> thioredoxin + 3'-phosphoadenosine-5'-phosphosulfate | intracellular | 1.8.4.8 | GbCGDNIH1_0530 or MetaCyc_GHON_541_MONOMER | -
ATP:adenylylsulfate 3'-phosphotransferase | H(+) + 3'-phosphoadenosine-5'-phosphosulfate + ADP <=> adenosine 5'-phosphosulfate + ATP | intracellular | 2.7.1.25 | GbCGDNIH1_2160 or GbCGDNIH1_2201 or MetaCyc_GHON_2210_MONOMER | -
ATP:sulfate adenylyltransferase | H(+) + ATP + sulfate <=> diphosphate(3-) + adenosine 5'-phosphosulfate | intracellular | 2.7.7.4 | GbCGDNIH1_1847 or GbCGDNIH1_2160 or MetaCyc_GHON_1894_MONOMER or MetaCyc_GHON_2210_MONOMER | -
3'-Phospho-5'-adenylyl sulfate 3'-phosphohydrolase | H2O + 3'-phosphoadenosine-5'-phosphosulfate <=> adenosine 5'-phosphosulfate + phosphate | intracellular | 3.1.3.7 | GbCGDNIH1_2201 or GbCGDNIH1_2160 | -
ADP:sulfate adenylyltransferase | H(+) + sulfate + ADP <=> adenosine 5'-phosphosulfate + phosphate | intracellular | 2.7.7.5 | GbCGDNIH1_1847 or GbCGDNIH1_2160 | -
Adenylylsulfate sulfohydrolase | H2O + adenosine 5'-phosphosulfate <=> 2 H(+) + AMP + sulfate | intracellular | 3.6.2.1 | GbCGDNIH1_1847 or GbCGDNIH1_2160 | -
hydrogen-sulfide:acceptor oxidoreductase | 3 H2O + hydrogen sulfide + an oxidized electron acceptor <=> 6 H(+) + AH2 + HSO(3)(-) | intracellular | 1.8.99.1 | GbCGDNIH1_0909 | -
alkanesulfonate, reduced-FMN:oxygen oxidoreductase | 2 H(+) + H2O + aldehyde + flavin mononucleotide + HSO(3)(-) <=> FMNH2 + dioxygen + an alkanesulfonate | intracellular | 1.14.14.5 | MetaCyc_GHON_261_MONOMER or MetaCyc_GHON_656_MONOMER | -

Genes: GbCGDNIH1_1847, GbCGDNIH1_2160, MetaCyc_GHON_1894_MONOMER, MetaCyc_GHON_2210_MONOMER, GbCGDNIH1_2201, GbCGDNIH1_0089, MetaCyc_GHON_90_MONOMER, GbCGDNIH1_0906, GbCGDNIH1_1397, MetaCyc_GHON_521_MONOMER, MetaCyc_GHON_929_MONOMER, MetaCyc_GHON_1433_MONOMER, GbCGDNIH1_2272, MetaCyc_GHON_2322_MONOMER, GbCGDNIH1_0909, MetaCyc_GHON_932_MONOMER, GbCGDNIH1_0530, MetaCyc_GHON_541_MONOMER, MetaCyc_GHON_261_MONOMER, MetaCyc_GHON_656_MONOMER

Subsystem: Sulfur metabolism